Metabolic pathways - Halomonas sp. SF2003 (part 4 of 8)
KEGG pathway haf01100
Organism: Halomonas sp. SF2003 (Prokaryotes > Bacteria > other Gammaproteobacteria > Halomonas)
Derived from the reference map by orthology, which does not show that the pathway is active here.

Thiamine salvage pathway, HMP/HET => TMP (module M00899, complete in this genome)
Step 2: New starting compound: 4-Amino-5-hydroxymethyl-2-methylpyrimidine <=> 4-Amino-2-methyl-5-(phosphooxymethyl)pyrimidine. ATP + 4-Amino-5-hydroxymethyl-2-methylpyrimidine <=> ADP + 4-Amino-2-methyl-5-(phosphooxymethyl)pyrimidine (R03471, EC 2.7.1.49). Catalysed by hydroxymethylpyrimidine/phosphomethylpyrimidine kinase: thiD (C8233_10675), C8233_11240.
Step 3: 4-Amino-2-methyl-5-(phosphooxymethyl)pyrimidine <=> 4-Amino-5-hydroxymethyl-2-methylpyrimidine diphosphate. ATP + 4-Amino-2-methyl-5-(phosphooxymethyl)pyrimidine <=> ADP + 4-Amino-5-hydroxymethyl-2-methylpyrimidine diphosphate (R04509, EC 2.7.4.7). Catalysed by hydroxymethylpyrimidine/phosphomethylpyrimidine kinase: thiD, C8233_11240.
Step 4: 4-Amino-5-hydroxymethyl-2-methylpyrimidine diphosphate + 4-Methyl-5-(2-phosphooxyethyl)thiazole <=> Thiamin monophosphate. 4-Amino-5-hydroxymethyl-2-methylpyrimidine diphosphate + 4-Methyl-5-(2-phosphooxyethyl)thiazole <=> Diphosphate + Thiamin monophosphate (R03223, EC 2.5.1.3). Catalysed by thiamine-phosphate pyrophosphorylase: thiE (C8233_17250).

Dimethylsulfoniopropionate (DMSP) degradation, cleavage pathway, DMSP => acetyl-CoA (module M00991, complete in this genome)
Step 1: S,S-Dimethyl-beta-propiothetin <=> Dimethyl sulfide + 3-Hydroxypropanoate. S,S-Dimethyl-beta-propiothetin + H2O <=> Dimethyl sulfide + 3-Hydroxypropanoate (R13452). Catalysed by DMSP lyase: C8233_00230.
Step 2: 3-Hydroxypropanoate <=> 3-Oxopropanoate (R13457). Catalysed by 3-hydroxypropionate dehydrogenase: C8233_00220.
Step 3: 3-Oxopropanoate <=> Acetyl-CoA. 3-Oxopropanoate + CoA + NAD+ <=> Acetyl-CoA + CO2 + NADH + H+ (R00705, EC 1.2.1.18, 1.2.1.27). Catalysed by malonate-semialdehyde dehydrogenase (acetylating) / methylmalonate-semialdehyde dehydrogenase: mmsA (C8233_00215), mmsA (C8233_03735), mmsA (C8233_16125), mmsA (C8233_17410). Alternatively: 3-Oxopropanoate + CoA + NADP+ <=> Acetyl-CoA + CO2 + NADPH + H+ (R00706, EC 1.2.1.18). Catalysed by malonate-semialdehyde dehydrogenase (acetylating) / methylmalonate-semialdehyde dehydrogenase: mmsA.

UDP-MurNAc biosynthesis, anhMurNAc => UDP-MurNAc (module M00996, complete in this genome)
Step 1: 1,6-Anhydro-N-acetyl-beta-muramate <=> N-Acetylmuramic acid 6-phosphate. ATP + 1,6-Anhydro-N-acetyl-beta-muramate + H2O <=> ADP + N-Acetylmuramic acid 6-phosphate (R12755, EC 2.7.1.170). Catalysed by anhydro-N-acetylmuramic acid kinase: C8233_10250.
Step 2: N-Acetylmuramic acid 6-phosphate <=> N-Acetylmuramate. N-Acetylmuramic acid 6-phosphate + H2O <=> N-Acetylmuramate + Orthophosphate (R11785, EC 3.1.3.105). Catalysed by N-acetyl-D-muramate 6-phosphate phosphatase: C8233_02420.
Step 3: N-Acetylmuramate <=> N-Acetylmuramic acid alpha-1-phosphate. N-Acetylmuramate + ATP <=> N-Acetylmuramic acid alpha-1-phosphate + ADP (R11024, EC 2.7.1.221). Catalysed by N-acetylmuramate 1-kinase: C8233_13455.
Step 4: N-Acetylmuramic acid alpha-1-phosphate <=> UDP-N-acetylmuramate. N-Acetylmuramic acid alpha-1-phosphate + UTP <=> UDP-N-acetylmuramate + Diphosphate (R11025, EC 2.7.7.99). Catalysed by N-acetyl-alpha-D-muramate 1-phosphate uridylyltransferase: C8233_13450.

Serine biosynthesis, glycerate-3P => serine (module M00020, complete in this genome)
Step 1: 3-Phospho-D-glycerate <=> 3-Phosphonooxypyruvate. 3-Phospho-D-glycerate + NAD+ <=> 3-Phosphonooxypyruvate + NADH + H+ (R01513, EC 1.1.1.95). Catalysed by D-3-phosphoglycerate dehydrogenase / 2-oxoglutarate reductase: C8233_10905.
Step 2: 3-Phosphonooxypyruvate <=> O-Phospho-L-serine. O-Phospho-L-serine + 2-Oxoglutarate <=> 3-Phosphonooxypyruvate + L-Glutamate (R04173, EC 2.6.1.52). Catalysed by phosphoserine aminotransferase: C8233_15225.
Step 3: O-Phospho-L-serine <=> L-Serine. O-Phospho-L-serine + H2O <=> L-Serine + Orthophosphate (R00582, EC 3.1.3.3). Catalysed by phosphoserine phosphatase: serB (C8233_05820).

Proline biosynthesis, glutamate => proline (module M00015, complete in this genome)
Step 1: L-Glutamate <=> L-Glutamyl 5-phosphate. ATP + L-Glutamate <=> ADP + L-Glutamyl 5-phosphate (R00239, EC 2.7.2.11). Catalysed by glutamate 5-kinase: C8233_12210.
Step 2: L-Glutamyl 5-phosphate <=> L-Glutamate 5-semialdehyde. L-Glutamate 5-semialdehyde + Orthophosphate + NADP+ <=> L-Glutamyl 5-phosphate + NADPH + H+ (R03313, EC 1.2.1.41). Catalysed by glutamate-5-semialdehyde dehydrogenase: C8233_06960.
Step 3: L-Glutamate 5-semialdehyde <=> (S)-1-Pyrroline-5-carboxylate. L-Glutamate 5-semialdehyde <=> (S)-1-Pyrroline-5-carboxylate + H2O (R03314). Non-enzymatic.
Step 4: (S)-1-Pyrroline-5-carboxylate <=> L-Proline. L-Proline + NADP+ <=> (S)-1-Pyrroline-5-carboxylate + NADPH + H+ (R01251, EC 1.5.1.2). Catalysed by pyrroline-5-carboxylate reductase: C8233_07185, C8233_10270.

UDP-Glc biosynthesis, Glc => UDP-Glc (module M00549, complete in this genome)
Step 1: alpha-D-Glucose <=> alpha-D-Glucose 6-phosphate. Reaction R01786 (glk), as in step 1 of module M00001.
Step 2: alpha-D-Glucose 6-phosphate <=> D-Glucose 1-phosphate. D-Glucose 1-phosphate <=> alpha-D-Glucose 6-phosphate (R00959, EC 5.4.2.2). Catalysed by phosphomannomutase / phosphoglucomutase: C8233_12790.
Step 3: D-Glucose 1-phosphate <=> UDP-glucose. UTP + D-Glucose 1-phosphate <=> Diphosphate + UDP-glucose (R00289, EC 2.7.7.9). Catalysed by UTP--glucose-1-phosphate uridylyltransferase: galU (C8233_00190), galU (C8233_02405).

Betaine biosynthesis, choline => betaine (module M00555, complete in this genome)
Step 1: Choline <=> Betaine aldehyde. Choline + Acceptor <=> Betaine aldehyde + Reduced acceptor (R01025, EC 1.1.99.1). Catalysed by choline dehydrogenase: betA (C8233_07935).
Step 2: Betaine aldehyde <=> Betaine. Betaine aldehyde + NAD+ + H2O <=> Betaine + NADH + 2 H+ (R02565, EC 1.2.1.8). Catalysed by betaine-aldehyde dehydrogenase: C8233_01415, C8233_07930. Alternatively: Betaine aldehyde + NADP+ + H2O <=> Betaine + NADPH + 2 H+ (R02566, EC 1.2.1.8). Catalysed by betaine-aldehyde dehydrogenase: C8233_01415, C8233_07930.

Phosphatidylcholine (PC) biosynthesis, PE => PC (module M00091, complete in this genome)
Step 1: Phosphatidylethanolamine <=> Phosphatidyl-N-methylethanolamine. S-Adenosyl-L-methionine + Phosphatidylethanolamine <=> S-Adenosyl-L-homocysteine + Phosphatidyl-N-methylethanolamine (R02056, EC 2.1.1.17). Catalysed by phosphatidylethanolamine/phosphatidyl-N-methylethanolamine N-methyltransferase: C8233_13780.
Step 2: Phosphatidyl-N-methylethanolamine <=> Phosphatidyl-N-dimethylethanolamine. S-Adenosyl-L-methionine + Phosphatidyl-N-methylethanolamine <=> S-Adenosyl-L-homocysteine + Phosphatidyl-N-dimethylethanolamine (R03424, EC 2.1.1.71). Catalysed by phosphatidylethanolamine/phosphatidyl-N-methylethanolamine N-methyltransferase: C8233_13780.
Step 3: Phosphatidyl-N-dimethylethanolamine <=> Phosphatidylcholine. S-Adenosyl-L-methionine + Phosphatidyl-N-dimethylethanolamine <=> S-Adenosyl-L-homocysteine + Phosphatidylcholine (R01320, EC 2.1.1.71). Catalysed by phosphatidylethanolamine/phosphatidyl-N-methylethanolamine N-methyltransferase: C8233_13780.

Phosphatidylethanolamine (PE) biosynthesis, PA => PS => PE (module M00093, complete in this genome)
Step 1: Phosphatidate <=> CDP-diacylglycerol. CTP + Phosphatidate <=> Diphosphate + CDP-diacylglycerol (R01799, EC 2.7.7.41). Catalysed by phosphatidate cytidylyltransferase: C8233_12950.
Step 2: CDP-diacylglycerol <=> Phosphatidylserine. CDP-diacylglycerol + L-Serine <=> CMP + Phosphatidylserine (R01800, EC 2.7.8.8). Catalysed by CDP-diacylglycerol---serine O-phosphatidyltransferase: pssA (C8233_12380).
Step 3: Phosphatidylserine <=> Phosphatidylethanolamine. Phosphatidylserine <=> Phosphatidylethanolamine + CO2 (R02055, EC 4.1.1.65). Catalysed by phosphatidylserine decarboxylase: psd (C8233_05790).

Arginine biosynthesis, ornithine => arginine (module M00844, complete in this genome)
Step 1: Carbamoyl phosphate + L-Ornithine <=> L-Citrulline. Carbamoyl phosphate + L-Ornithine <=> Orthophosphate + L-Citrulline (R01398, EC 2.1.3.3). Catalysed by ornithine carbamoyltransferase: argF (C8233_15865).
Step 2: L-Citrulline + L-Aspartate <=> N-(L-Arginino)succinate. ATP + L-Citrulline + L-Aspartate <=> AMP + Diphosphate + N-(L-Arginino)succinate (R01954, EC 6.3.4.5). Catalysed by argininosuccinate synthase: C8233_15880.
Step 3: N-(L-Arginino)succinate <=> L-Arginine + Fumarate. N-(L-Arginino)succinate <=> Fumarate + L-Arginine (R01086, EC 4.3.2.1). Catalysed by argininosuccinate lyase: argH (C8233_10575).

Cysteine biosynthesis, serine => cysteine (module M00021, complete in this genome)
Step 1: L-Serine <=> O-Acetyl-L-serine. L-Serine + Acetyl-CoA <=> O-Acetyl-L-serine + CoA (R00586, EC 2.3.1.30). Catalysed by serine O-acetyltransferase: cysE (C8233_14070).
Step 2: O-Acetyl-L-serine + Hydrogen sulfide <=> L-Cysteine. O-Acetyl-L-serine + Hydrogen sulfide <=> L-Cysteine + Acetate (R00897, EC 2.5.1.47). Catalysed by cysteine synthase: cysK (C8233_08400).

Glutathione biosynthesis, glutamate => glutathione (module M00118, complete in this genome)
Step 1: L-Glutamate <=> gamma-L-Glutamyl-L-cysteine. ATP + L-Glutamate + L-Cysteine <=> ADP + Orthophosphate + gamma-L-Glutamyl-L-cysteine (R00894, EC 6.3.2.2). Catalysed by glutamate---cysteine ligase: C8233_15290.
Step 2: gamma-L-Glutamyl-L-cysteine <=> Glutathione. ATP + gamma-L-Glutamyl-L-cysteine + Glycine <=> ADP + Orthophosphate + Glutathione (R00497, EC 6.3.2.3). Catalysed by glutathione synthase: C8233_10945.

Phosphate acetyltransferase-acetate kinase pathway, acetyl-CoA => acetate (module M00579, complete in this genome)
Step 1: Acetyl-CoA <=> Acetyl phosphate. Acetyl-CoA + Orthophosphate <=> CoA + Acetyl phosphate (R00230, EC 2.3.1.8). Catalysed by phosphate acetyltransferase: C8233_00770, pta (C8233_15920).
Step 2: Acetyl phosphate <=> Acetate. ATP + Acetate <=> ADP + Acetyl phosphate (R00315, EC 2.7.2.1). Catalysed by acetate kinase: C8233_00765.

Proline degradation, proline => glutamate (module M00970, complete in this genome)
Step 1: L-Proline <=> (S)-1-Pyrroline-5-carboxylate. L-Proline + Quinone <=> (S)-1-Pyrroline-5-carboxylate + Hydroquinone (R01253, EC 1.5.5.2). Catalysed by RHH-type transcriptional regulator, proline utilization regulon repressor / proline dehydrogenase / delta 1-pyrroline-5-carboxylate dehydrogenase: C8233_05465.
Step 2: (S)-1-Pyrroline-5-carboxylate <=> L-Glutamate 5-semialdehyde. L-Glutamate 5-semialdehyde <=> (S)-1-Pyrroline-5-carboxylate + H2O (R03314). Non-enzymatic.
Step 3: L-Glutamate 5-semialdehyde <=> L-Glutamate. L-Glutamate 5-semialdehyde + NADP+ + H2O <=> L-Glutamate + NADPH + H+ (R13148, EC 1.2.1.88). Catalysed by RHH-type transcriptional regulator, proline utilization regulon repressor / proline dehydrogenase / delta 1-pyrroline-5-carboxylate dehydrogenase: C8233_05465.

UDP-GlcA/GalA biosynthesis, UDP-Glc => UDP-GlcA => UDP-GalA (module M00999, complete in this genome)
Step 1: UDP-glucose <=> UDP-glucuronate. UDP-glucose + H2O + 2 NAD+ <=> UDP-glucuronate + 2 NADH + 2 H+ (R00286, EC 1.1.1.22). Catalysed by UDPglucose 6-dehydrogenase: C8233_00165, C8233_02400, C8233_16465, C8233_17115, C8233_17830.
Step 2: UDP-glucuronate <=> UDP-D-galacturonate (R01385, EC 5.1.3.6). Catalysed by UDP-glucuronate 4-epimerase: C8233_04975.

Reductive pentose phosphate cycle (Calvin cycle) (module M00165, partly present)
Step 1: CO2 + D-Ribulose 1,5-bisphosphate <=> 3-Phospho-D-glycerate. Reaction R00024. No gene is listed for this step.
Step 2: 3-Phospho-D-glycerate <=> 3-Phospho-D-glyceroyl phosphate. Reaction R01512 (pgk), as in step 7 of module M00001.
Step 3: 3-Phospho-D-glyceroyl phosphate <=> D-Glyceraldehyde 3-phosphate. Reaction R01061 (C8233_06800, gap), as in step 6 of module M00001.
Step 4: D-Glyceraldehyde 3-phosphate <=> Glycerone phosphate. Reaction R01015 (C8233_10415), as in step 5 of module M00001.
Step 5: D-Glyceraldehyde 3-phosphate + Glycerone phosphate <=> D-Fructose 1,6-bisphosphate. Reaction R01068 (C8233_11660), as in step 4 of module M00001.
Step 6: D-Fructose 1,6-bisphosphate <=> D-Fructose 6-phosphate. Reaction R00762. No gene is listed for this step.
Step 7: D-Fructose 6-phosphate + D-Glyceraldehyde 3-phosphate <=> D-Erythrose 4-phosphate + D-Xylulose 5-phosphate. Reaction R01067 (tkt), as in step 8 of module M00004.
Step 8: D-Erythrose 4-phosphate + Glycerone phosphate <=> Sedoheptulose 1,7-bisphosphate. Sedoheptulose 1,7-bisphosphate <=> Glycerone phosphate + D-Erythrose 4-phosphate (R01829, EC 4.1.2.13). Catalysed by fructose-bisphosphate aldolase, class II: C8233_11660.
Step 9: From the product of step 7: D-Erythrose 4-phosphate + D-Fructose 6-phosphate <=> Sedoheptulose 7-phosphate + D-Glyceraldehyde 3-phosphate. Reaction R08575 (tal), as in step 7 of module M00004.
Step 10: From the product of step 8: Sedoheptulose 1,7-bisphosphate <=> Sedoheptulose 7-phosphate. Reaction R01845. No gene is listed for this step.
Step 11: Sedoheptulose 7-phosphate + D-Glyceraldehyde 3-phosphate <=> D-Ribose 5-phosphate + D-Xylulose 5-phosphate. Reaction R01641 (tkt), as in step 6 of module M00004.
Step 12: D-Ribose 5-phosphate <=> D-Ribulose 5-phosphate. Reaction R01056 (C8233_11020), as in step 5 of module M00004.
Step 13: From the product of step 11: D-Xylulose 5-phosphate <=> D-Ribulose 5-phosphate. Reaction R01529 (C8233_08025), as in step 4 of module M00004.
Step 14: D-Ribulose 5-phosphate <=> D-Ribulose 1,5-bisphosphate. ATP + D-Ribulose 5-phosphate <=> ADP + D-Ribulose 1,5-bisphosphate (R01523, EC 2.7.1.19). Catalysed by phosphoribulokinase: C8233_09435.

Methionine salvage pathway (module M00034, partly present)
Step 1: L-Methionine <=> S-Adenosyl-L-methionine. Orthophosphate + Diphosphate + S-Adenosyl-L-methionine <=> ATP + L-Methionine + H2O (R00177, EC 2.5.1.6). Catalysed by S-adenosylmethionine synthetase: C8233_11680.
Step 2: S-Adenosyl-L-methionine <=> S-Adenosylmethioninamine. S-Adenosyl-L-methionine + H+ <=> S-Adenosylmethioninamine + CO2 (R00178, EC 4.1.1.50). Catalysed by S-adenosylmethionine decarboxylase: speD (C8233_13440).
Step 3: S-Adenosylmethioninamine <=> 5'-Methylthioadenosine. S-Adenosylmethioninamine + Putrescine <=> 5'-Methylthioadenosine + Spermidine (R01920, EC 2.5.1.16). Catalysed by spermidine synthase: C8233_10855.
Step 4: 5'-Methylthioadenosine <=> 5-Methylthio-D-ribose. 5'-Methylthioadenosine + H2O <=> Adenine + 5-Methylthio-D-ribose (R01401, EC 3.2.2.9). Catalysed by adenosylhomocysteine nucleosidase: C8233_16230.
Step 5: 5-Methylthio-D-ribose <=> S-Methyl-5-thio-D-ribose 1-phosphate. ATP + 5-Methylthio-D-ribose <=> ADP + S-Methyl-5-thio-D-ribose 1-phosphate (R04143, EC 2.7.1.100). Catalysed by 5-methylthioribose kinase: mtnK (C8233_01290).
Alternative to steps 4-5: 5'-Methylthioadenosine <=> S-Methyl-5-thio-D-ribose 1-phosphate. 5'-Methylthioadenosine + Orthophosphate <=> Adenine + S-Methyl-5-thio-D-ribose 1-phosphate (R01402, EC 2.4.2.28). Catalysed by purine-nucleoside/S-methyl-5'-thioadenosine phosphorylase / adenosine deaminase: pgeF.
Step 6: S-Methyl-5-thio-D-ribose 1-phosphate <=> S-Methyl-5-thio-D-ribulose 1-phosphate (R04420, EC 5.3.1.23). Catalysed by methylthioribose-1-phosphate isomerase: mtnA (C8233_02410).
Step 7: S-Methyl-5-thio-D-ribulose 1-phosphate <=> 2,3-Diketo-5-methylthiopentyl-1-phosphate. S-Methyl-5-thio-D-ribulose 1-phosphate <=> 2,3-Diketo-5-methylthiopentyl-1-phosphate + H2O (R07392, EC 4.2.1.109). Catalysed by methylthioribulose-1-phosphate dehydratase: C8233_13755.
Step 8: 2,3-Diketo-5-methylthiopentyl-1-phosphate <=> 2-Hydroxy-3-keto-5-methylthiopentenyl-1-phosphate. Reaction R07393. No gene is listed for this step.
Step 9: 2-Hydroxy-3-keto-5-methylthiopentenyl-1-phosphate <=> 1,2-Dihydroxy-5-(methylthio)pent-1-en-3-one. Reaction R07394. No gene is listed for this step.
Alternative to steps 8-9: 2,3-Diketo-5-methylthiopentyl-1-phosphate <=> 1,2-Dihydroxy-5-(methylthio)pent-1-en-3-one. 2,3-Diketo-5-methylthiopentyl-1-phosphate + H2O <=> 1,2-Dihydroxy-5-(methylthio)pent-1-en-3-one + Orthophosphate (R07395, EC 3.1.3.77). Catalysed by enolase-phosphatase E1: mtnC (C8233_13765).
Step 10: 1,2-Dihydroxy-5-(methylthio)pent-1-en-3-one <=> 4-Methylthio-2-oxobutanoic acid. 1,2-Dihydroxy-5-(methylthio)pent-1-en-3-one + Oxygen <=> 4-Methylthio-2-oxobutanoic acid + Formate (R07364, EC 1.13.11.54). Catalysed by 1,2-dihydroxy-3-keto-5-methylthiopentene dioxygenase: C8233_13760.
Step 11: 4-Methylthio-2-oxobutanoic acid => L-Methionine. Reaction R07396 or R12507. No gene is listed for this step.

KDO2-lipid A biosynthesis, Raetz pathway, LpxL-LpxM type (module M00060, partly present)
Step 1: UDP-N-acetyl-alpha-D-glucosamine <=> UDP-3-O-(3-hydroxytetradecanoyl)-N-acetylglucosamine. (3R)-3-Hydroxytetradecanoyl-[acyl-carrier protein] + UDP-N-acetyl-alpha-D-glucosamine <=> Acyl-carrier protein + UDP-3-O-(3-hydroxytetradecanoyl)-N-acetylglucosamine (R04567, EC 2.3.1.129). Catalysed by UDP-N-acetylglucosamine acyltransferase: C8233_12985.
Step 2: UDP-3-O-(3-hydroxytetradecanoyl)-N-acetylglucosamine <=> UDP-3-O-(3-hydroxytetradecanoyl)-D-glucosamine. UDP-3-O-(3-hydroxytetradecanoyl)-N-acetylglucosamine + H2O <=> UDP-3-O-(3-hydroxytetradecanoyl)-D-glucosamine + Acetate (R04587, EC 3.5.1.108). Catalysed by UDP-3-O-[3-hydroxymyristoyl] N-acetylglucosamine deacetylase: C8233_07415.
Step 3: UDP-3-O-(3-hydroxytetradecanoyl)-D-glucosamine <=> UDP-2,3-bis(3-hydroxytetradecanoyl)glucosamine. UDP-3-O-(3-hydroxytetradecanoyl)-D-glucosamine + (3R)-3-Hydroxytetradecanoyl-[acyl-carrier protein] <=> UDP-2,3-bis(3-hydroxytetradecanoyl)glucosamine + Acyl-carrier protein (R04550, EC 2.3.1.191). Catalysed by UDP-3-O-[3-hydroxymyristoyl] glucosamine N-acyltransferase: lpxD (C8233_12975).
Step 4: UDP-2,3-bis(3-hydroxytetradecanoyl)glucosamine <=> Lipid X. UDP-2,3-bis(3-hydroxytetradecanoyl)glucosamine + H2O <=> UMP + Lipid X (R04549, EC 3.6.1.54). Catalysed by UDP-2,3-diacylglucosamine hydrolase: C8233_16210.
Step 5: UDP-2,3-bis(3-hydroxytetradecanoyl)glucosamine + Lipid X <=> Lipid A disaccharide. UDP-2,3-bis(3-hydroxytetradecanoyl)glucosamine + Lipid X <=> UDP + Lipid A disaccharide (R04606, EC 2.4.1.182). Catalysed by lipid-A-disaccharide synthase: C8233_12990.
Step 6: Lipid A disaccharide <=> 2,3,2'3'-Tetrakis(3-hydroxytetradecanoyl)-D-glucosaminyl-1,6-beta-D-glucosamine 1,4'-bisphosphate. ATP + Lipid A disaccharide <=> ADP + 2,3,2'3'-Tetrakis(3-hydroxytetradecanoyl)-D-glucosaminyl-1,6-beta-D-glucosamine 1,4'-bisphosphate (R04657, EC 2.7.1.130). Catalysed by tetraacyldisaccharide 4'-kinase: C8233_06695.
Step 7: 2,3,2'3'-Tetrakis(3-hydroxytetradecanoyl)-D-glucosaminyl-1,6-beta-D-glucosamine 1,4'-bisphosphate <=> 3-Deoxy-D-manno-octulosonyl-lipid IV(A). 2,3,2'3'-Tetrakis(3-hydroxytetradecanoyl)-D-glucosaminyl-1,6-beta-D-glucosamine 1,4'-bisphosphate + CMP-3-deoxy-D-manno-octulosonate <=> 3-Deoxy-D-manno-octulosonyl-lipid IV(A) + CMP (R04658, EC 2.4.99.12). Catalysed by 3-deoxy-D-manno-octulosonic-acid transferase: C8233_11045.
Step 8: 3-Deoxy-D-manno-octulosonyl-lipid IV(A) <=> KDO2-lipid IVA. 3-Deoxy-D-manno-octulosonyl-lipid IV(A) + CMP-3-deoxy-D-manno-octulosonate <=> KDO2-lipid IVA + CMP (R05074, EC 2.4.99.13). Catalysed by 3-deoxy-D-manno-octulosonic-acid transferase: C8233_11045.
Step 9: KDO2-lipid IVA <=> Lauroyl-KDO2-lipid IV(A). Dodecanoyl-[acyl-carrier protein] + KDO2-lipid IVA <=> Lauroyl-KDO2-lipid IV(A) + Acyl-carrier protein (R05146, EC 2.3.1.241). Catalysed by Kdo2-lipid IVA lauroyltransferase/acyltransferase: C8233_15480, C8233_15570.
Step 10: Lauroyl-KDO2-lipid IV(A) <=> KDO2-lipid A. Reaction R05075. No gene is listed for this step.

Methionine biosynthesis, aspartate => homoserine => methionine (module M00017, partly present)
Step 1: L-Aspartate <=> 4-Phospho-L-aspartate. Reaction R00480 (C8233_13260), as in step 1 of module M00016.
Step 2: 4-Phospho-L-aspartate <=> L-Aspartate 4-semialdehyde. Reaction R02291 (asd), as in step 2 of module M00016.
Step 3: L-Aspartate 4-semialdehyde <=> L-Homoserine. Reaction R01773 (C8233_12630), as in step 3 of module M00018. Alternatively: Reaction R01775 (C8233_12630), as in step 3 of module M00018.
Step 4: L-Homoserine <=> O-Succinyl-L-homoserine. Succinyl-CoA + L-Homoserine <=> CoA + O-Succinyl-L-homoserine (R01777, EC 2.3.1.46). Catalysed by homoserine O-acetyltransferase/O-succinyltransferase: C8233_10280.
Step 5: O-Succinyl-L-homoserine <=> L-Cystathionine. Reaction R03260. No gene is listed for this step.
Step 6: From the product of step 3: L-Homoserine <=> O-Phospho-L-homoserine. Reaction R01771 (C8233_10065), as in step 4 of module M00018.
Step 7: O-Phospho-L-homoserine <=> L-Cystathionine. Reaction R13363. No gene is listed for this step.
Step 8: L-Cystathionine <=> L-Homocysteine. L-Cystathionine + H2O <=> L-Homocysteine + Ammonia + Pyruvate (R01286, EC 4.4.1.13). Catalysed by cysteine-S-conjugate beta-lyase: C8233_12500.
Step 9: L-Homocysteine <=> L-Methionine. 5-Methyltetrahydrofolate + L-Homocysteine <=> Tetrahydrofolate + L-Methionine (R00946, EC 2.1.1.13). Catalysed by 5-methyltetrahydrofolate--homocysteine methyltransferase: C8233_02155. Alternatively: 5-Methyltetrahydropteroyltri-L-glutamate + L-Homocysteine <=> Tetrahydropteroyltri-L-glutamate + L-Methionine (R04405, EC 2.1.1.14). Catalysed by 5-methyltetrahydropteroyltriglutamate--homocysteine methyltransferase: C8233_04890.

Reductive citrate cycle (Arnon-Buchanan cycle) (module M00173, partly present)
Step 1: Acetyl-CoA <=> Pyruvate. Reaction R01196 or R10866. No gene is listed for this step.
Step 2: Pyruvate <=> Phosphoenolpyruvate. ATP + Pyruvate + H2O <=> AMP + Phosphoenolpyruvate + Orthophosphate (R00199, EC 2.7.9.2). Catalysed by pyruvate, water dikinase: C8233_16170.
Step 3: Phosphoenolpyruvate <=> Oxaloacetate. Orthophosphate + Oxaloacetate <=> H2O + Phosphoenolpyruvate + CO2 (R00345, EC 4.1.1.31). Catalysed by phosphoenolpyruvate carboxylase: C8233_06405.
Alternative to steps 2-3: Pyruvate <=> Oxaloacetate. ATP + Pyruvate + HCO3- <=> ADP + Orthophosphate + Oxaloacetate (R00344, EC 6.4.1.1). Catalysed by pyruvate carboxylase subunit A: C8233_06895; pyruvate carboxylase subunit B: oadA (C8233_06890).
Step 4: Oxaloacetate <=> (S)-Malate. Reaction R00342. No gene is listed for this step.
Step 5: (S)-Malate <=> Fumarate. Reaction R01082 (C8233_01280, aspA), as in step 9 of module M00009.
Step 6: Fumarate <=> Succinate. Reaction R02164 (C8233_08555, sdhB, sdhC, sdhD), as in step 8 of module M00009.
Step 7: Succinate <=> Succinyl-CoA. Reaction R00405 (C8233_08525, C8233_08530), as in step 7 of module M00009.
Step 8: Succinyl-CoA <=> 2-Oxoglutarate. Reaction R01197. No gene is listed for this step.
Step 9: 2-Oxoglutarate <=> Isocitrate. Reaction R00267 (C8233_14995), as in step 3 of module M00009.
Step 10: Isocitrate <=> cis-Aconitate. Reaction R01900 (acnA, acnB), as in step 2 of module M00009.
Step 11: cis-Aconitate <=> Citrate. Reaction R01325 (acnA, acnB), as in step 2 of module M00009.
Step 12: Citrate <=> (3S)-Citryl-CoA. Reaction R01322. No gene is listed for this step.
Step 13: (3S)-Citryl-CoA <=> Oxaloacetate + Acetyl-CoA. Reaction R00354. No gene is listed for this step.

C5 isoprenoid biosynthesis, non-mevalonate pathway (module M00096, partly present)
Step 1: D-Glyceraldehyde 3-phosphate + Pyruvate <=> 1-Deoxy-D-xylulose 5-phosphate. Pyruvate + D-Glyceraldehyde 3-phosphate <=> 1-Deoxy-D-xylulose 5-phosphate + CO2 (R05636, EC 2.2.1.7). Catalysed by 1-deoxy-D-xylulose-5-phosphate synthase: C8233_10890.
Step 2: 1-Deoxy-D-xylulose 5-phosphate <=> 2-C-Methyl-D-erythritol 4-phosphate. 2-C-Methyl-D-erythritol 4-phosphate + NADP+ <=> 1-Deoxy-D-xylulose 5-phosphate + NADPH + H+ (R05688, EC 1.1.1.267). Catalysed by 1-deoxy-D-xylulose-5-phosphate reductoisomerase: C8233_12955.
Step 3: 2-C-Methyl-D-erythritol 4-phosphate <=> 4-(Cytidine 5'-diphospho)-2-C-methyl-D-erythritol. 2-C-Methyl-D-erythritol 4-phosphate + CTP <=> 4-(Cytidine 5'-diphospho)-2-C-methyl-D-erythritol + Diphosphate (R05633, EC 2.7.7.60). Catalysed by 2-C-methyl-D-erythritol 4-phosphate cytidylyltransferase: C8233_15520.
Step 4: 4-(Cytidine 5'-diphospho)-2-C-methyl-D-erythritol <=> 2-Phospho-4-(cytidine 5'-diphospho)-2-C-methyl-D-erythritol. Reaction R05634. No gene is listed for this step.
Step 5: 2-Phospho-4-(cytidine 5'-diphospho)-2-C-methyl-D-erythritol <=> 2-C-Methyl-D-erythritol 2,4-cyclodiphosphate. 2-Phospho-4-(cytidine 5'-diphospho)-2-C-methyl-D-erythritol <=> 2-C-Methyl-D-erythritol 2,4-cyclodiphosphate + CMP (R05637, EC 4.6.1.12). Catalysed by 2-C-methyl-D-erythritol 2,4-cyclodiphosphate synthase: C8233_15525.
Step 6: 2-C-Methyl-D-erythritol 2,4-cyclodiphosphate <=> 1-Hydroxy-2-methyl-2-butenyl 4-diphosphate. 2-C-Methyl-D-erythritol 2,4-cyclodiphosphate + 2 Reduced ferredoxin <=> 1-Hydroxy-2-methyl-2-butenyl 4-diphosphate + H2O + 2 Oxidized ferredoxin (R08689, EC 1.17.7.1). Catalysed by (E)-4-hydroxy-3-methylbut-2-enyl-diphosphate synthase: C8233_14030. Alternatively: 1-Hydroxy-2-methyl-2-butenyl 4-diphosphate + H2O + Oxidized flavodoxin <=> 2-C-Methyl-D-erythritol 2,4-cyclodiphosphate + Reduced flavodoxin (R10859, EC 1.17.7.3). Catalysed by (E)-4-hydroxy-3-methylbut-2-enyl-diphosphate synthase: C8233_14030.
Step 7: 1-Hydroxy-2-methyl-2-butenyl 4-diphosphate <=> Isopentenyl diphosphate. 1-Hydroxy-2-methyl-2-butenyl 4-diphosphate + 2 Reduced ferredoxin + 2 H+ <=> Isopentenyl diphosphate + 2 Oxidized ferredoxin + H2O (R05884, EC 1.17.7.4). Catalysed by 4-hydroxy-3-methylbut-2-en-1-yl diphosphate reductase: C8233_12245.
Step 8: Isopentenyl diphosphate <=> Dimethylallyl diphosphate. Reaction R01123. No gene is listed for this step.

PreQ1 biosynthesis, GTP => 7-Aminomethyl-7-deazaguanine (module M00988, partly present)
Step 1: GTP <=> Formamidopyrimidine nucleoside triphosphate. Reaction R00428 (folE, C8233_17640), as in step 1 of module M00126.
Step 2: Formamidopyrimidine nucleoside triphosphate <=> 2,5-Diaminopyrimidine nucleoside triphosphate. Reaction R05046 (folE, C8233_17640), as in step 2 of module M00126.
Step 3: 2,5-Diaminopyrimidine nucleoside triphosphate <=> 2,5-Diamino-6-(5'-triphosphoryl-3',4'-trihydroxy-2'-oxopentyl)-amino-4-oxopyrimidine. Reaction R05048 (folE, C8233_17640), as in step 3 of module M00126.
Step 4: 2,5-Diamino-6-(5'-triphosphoryl-3',4'-trihydroxy-2'-oxopentyl)-amino-4-oxopyrimidine <=> 7,8-Dihydroneopterin 3'-triphosphate. Reaction R04639 (folE, C8233_17640), as in step 4 of module M00126.
Step 5: 7,8-Dihydroneopterin 3'-triphosphate <=> 6-Carboxy-5,6,7,8-tetrahydropterin. Reaction R09959. No gene is listed for this step.
Step 6: 6-Carboxy-5,6,7,8-tetrahydropterin <=> 7-Carboxy-7-carbaguanine. 6-Carboxy-5,6,7,8-tetrahydropterin <=> 7-Carboxy-7-carbaguanine + Ammonia (R10002, EC 4.3.99.3). Catalysed by 7-carboxy-7-deazaguanine synthase: queE (C8233_16320).
Step 7: 7-Carboxy-7-carbaguanine <=> 7-Cyano-7-carbaguanine. 2 ATP + Ammonia + 7-Carboxy-7-carbaguanine <=> 2 AMP + 2 Diphosphate + 7-Cyano-7-carbaguanine (R09978, EC 6.3.4.20). Catalysed by 7-cyano-7-deazaguanine synthase: queC (C8233_16325).
Step 8: 7-Cyano-7-carbaguanine <=> 7-Aminomethyl-7-carbaguanine. 7-Aminomethyl-7-carbaguanine + 2 NADP+ <=> 7-Cyano-7-carbaguanine + 2 NADPH + 2 H+ (R07605, EC 1.7.1.13). Catalysed by 7-cyano-7-deazaguanine reductase: C8233_14725.

De novo pyrimidine biosynthesis, glutamine (+ PRPP) => UMP (module M00051, partly present)
Step 1: L-Glutamine <=> Carbamoyl phosphate. 2 ATP + L-Glutamine + HCO3- + H2O <=> 2 ADP + Orthophosphate + L-Glutamate + Carbamoyl phosphate (R00575, EC 6.3.5.5). Catalysed by carbamoyl-phosphate synthase large subunit: carB (C8233_10455); carbamoyl-phosphate synthase small subunit: C8233_10460.
Step 2: Carbamoyl phosphate <=> N-Carbamoyl-L-aspartate. Carbamoyl phosphate + L-Aspartate <=> Orthophosphate + N-Carbamoyl-L-aspartate (R01397, EC 2.1.3.2). Catalysed by aspartate carbamoyltransferase catalytic subunit: pyrB (C8233_10920).
Step 3: N-Carbamoyl-L-aspartate <=> (S)-Dihydroorotate. (S)-Dihydroorotate + H2O <=> N-Carbamoyl-L-aspartate (R01993, EC 3.5.2.3). Catalysed by dihydroorotase: C8233_02220, C8233_10915.
Step 4: (S)-Dihydroorotate <=> Orotate. (S)-Dihydroorotate + Quinone <=> Orotate + Hydroquinone (R01868, EC 1.3.5.2). Catalysed by dihydroorotate dehydrogenase: C8233_14585.
Step 5: Orotate + 5-Phospho-alpha-D-ribose 1-diphosphate <=> Orotidine 5'-phosphate. Orotidine 5'-phosphate + Diphosphate <=> Orotate + 5-Phospho-alpha-D-ribose 1-diphosphate (R01870, EC 2.4.2.10). Catalysed by orotate phosphoribosyltransferase: C8233_11560.
Step 6: Orotidine 5'-phosphate <=> UMP. Orotidine 5'-phosphate <=> UMP + CO2 (R00965, EC 4.1.1.23). Catalysed by orotidine-5'-phosphate decarboxylase: C8233_07225.

Arginine biosynthesis, glutamate => acetylcitrulline => arginine (module M00845, partly present)
Step 1: L-Glutamate <=> N-Acetyl-L-glutamate. Acetyl-CoA + L-Glutamate <=> CoA + N-Acetyl-L-glutamate (R00259, EC 2.3.1.1). Catalysed by glutamate N-acetyltransferase / amino-acid N-acetyltransferase: argJ (C8233_07395); amino-acid N-acetyltransferase: C8233_09180; N-acetylglutamate synthase: C8233_13320.
Step 2: N-Acetyl-L-glutamate <=> N-Acetyl-L-glutamate 5-phosphate. ATP + N-Acetyl-L-glutamate <=> ADP + N-Acetyl-L-glutamate 5-phosphate (R02649, EC 2.7.2.8). Catalysed by acetylglutamate kinase: argB (C8233_12785).
Step 3: N-Acetyl-L-glutamate 5-phosphate <=> N-Acetyl-L-glutamate 5-semialdehyde. N-Acetyl-L-glutamate 5-semialdehyde + Orthophosphate + NADP+ <=> N-Acetyl-L-glutamate 5-phosphate + NADPH + H+ (R03443, EC 1.2.1.38). Catalysed by N-acetyl-gamma-glutamyl-phosphate reductase: C8233_11255.
Step 4: N-Acetyl-L-glutamate 5-semialdehyde <=> N-Acetylornithine. Reaction R02283. No gene is listed for this step.
Step 5: N-Acetylornithine + Carbamoyl phosphate <=> N-Acetyl-L-citrulline. Reaction R07245. No gene is listed for this step.
Step 6: N-Acetyl-L-citrulline <=> L-Citrulline. N-Acetyl-L-citrulline + H2O <=> Acetate + L-Citrulline (R09107, EC 3.5.1.16). Catalysed by acetylornithine deacetylase: argE (C8233_16410).
Step 7: L-Citrulline + L-Aspartate <=> N-(L-Arginino)succinate. Reaction R01954 (C8233_15880), as in step 2 of module M00844.
Step 8: N-(L-Arginino)succinate <=> L-Arginine + Fumarate. Reaction R01086 (argH), as in step 3 of module M00844.

Thiamine biosynthesis, prokaryotes, AIR (+ DXP/glycine) => TMP/TPP (module M00895, partly present)
Step 1: Sulfur-carrier protein <=> Adenylyl-[sulfur-carrier protein]. Reaction R07459. No gene is listed for this step.
Step 2: Adenylyl-[sulfur-carrier protein] <=> Thiocarboxy-[sulfur-carrier protein]. Reaction R07461. No gene is listed for this step.
Step 3: New starting compound: Glycine <=> Iminoglycine. Glycine + Oxygen <=> Iminoglycine + Hydrogen peroxide (R07463, EC 1.4.3.19). Catalysed by glycine oxidase: thiO (C8233_12325), thiO (C8233_15945).
Step 4: 1-Deoxy-D-xylulose 5-phosphate + Iminoglycine + Thiocarboxy-[sulfur-carrier protein] <=> 2-[(2R,5Z)-2-Carboxy-4-methylthiazol-5(2H)-ylidene]ethyl phosphate. 1-Deoxy-D-xylulose 5-phosphate + Iminoglycine + Thiocarboxy-[sulfur-carrier protein] <=> 2-[(2R,5Z)-2-Carboxy-4-methylthiazol-5(2H)-ylidene]ethyl phosphate + Sulfur-carrier protein + 2 H2O (R10247, EC 2.8.1.10). Catalysed by thiazole synthase: C8233_10735.
Step 5: 2-[(2R,5Z)-2-Carboxy-4-methylthiazol-5(2H)-ylidene]ethyl phosphate <=> 2-(2-Carboxy-4-methylthiazol-5-yl)ethyl phosphate. Reaction R09977. No gene is listed for this step.
Step 6: New starting compound: Aminoimidazole ribotide <=> 4-Amino-2-methyl-5-(phosphooxymethyl)pyrimidine. Aminoimidazole ribotide + S-Adenosyl-L-methionine <=> 4-Amino-2-methyl-5-(phosphooxymethyl)pyrimidine + 5'-Deoxyadenosine + L-Methionine + Formate + CO (R03472, EC 4.1.99.17). Catalysed by phosphomethylpyrimidine synthase: C8233_15455.
Step 7: 4-Amino-2-methyl-5-(phosphooxymethyl)pyrimidine <=> 4-Amino-5-hydroxymethyl-2-methylpyrimidine diphosphate. Reaction R04509 (thiD, C8233_11240), as in step 3 of module M00899.
